# Biosynthesis of amino acids - Campylobacter jejuni 32488
KEGG pathway cjz01230
Organism: Campylobacter jejuni 32488 (Prokaryotes > Bacteria > Campylobacterota > Campylobacter)
Derived from the reference map by orthology, which does not show that the pathway is active here.
Class: Pathway map

[Valine/isoleucine biosynthesis, pyruvate => valine / 2-oxobutanoate => isoleucine (module M00019, complete in this genome)]
1) Pyruvate => (S)-2-Acetolactate. (S)-2-Acetolactate + CO2 <=> 2 Pyruvate (R00226, EC 2.2.1.6). Catalysed by acetolactate synthase I/II/III large subunit: M635_07235; acetolactate synthase I/III small subunit: M635_07240.
2) (S)-2-Acetolactate <=> 3-Hydroxy-3-methyl-2-oxobutanoic acid (R05071, EC 1.1.1.86). Catalysed by ketol-acid reductoisomerase: M635_07510.
3) 3-Hydroxy-3-methyl-2-oxobutanoic acid => (R)-2,3-Dihydroxy-3-methylbutanoate. (R)-2,3-Dihydroxy-3-methylbutanoate + NADP+ <=> 3-Hydroxy-3-methyl-2-oxobutanoic acid + NADPH + H+ (R04440, EC 1.1.1.86). Catalysed by ketol-acid reductoisomerase: M635_07510.
* Alternative to steps 2-3: (S)-2-Acetolactate => (R)-2,3-Dihydroxy-3-methylbutanoate. (R)-2,3-Dihydroxy-3-methylbutanoate + NADP+ <=> (S)-2-Acetolactate + NADPH + H+ (R04439, EC 1.1.1.86). Catalysed by ketol-acid reductoisomerase: M635_07510.
4) (R)-2,3-Dihydroxy-3-methylbutanoate => 3-Methyl-2-oxobutanoic acid. (R)-2,3-Dihydroxy-3-methylbutanoate <=> 3-Methyl-2-oxobutanoic acid + H2O (R04441, EC 4.2.1.9). Catalysed by dihydroxy-acid dehydratase: M635_04420.
5) 3-Methyl-2-oxobutanoic acid <=> L-Valine. L-Valine + 2-Oxoglutarate <=> 3-Methyl-2-oxobutanoic acid + L-Glutamate (R01214, EC 2.6.1.42). Catalysed by branched-chain amino acid aminotransferase: M635_05625.
6) New starting compound: 2-Oxobutanoate => (S)-2-Aceto-2-hydroxybutanoate. Pyruvate + 2-Oxobutanoate <=> (S)-2-Aceto-2-hydroxybutanoate + CO2 (R08648, EC 2.2.1.6). Catalysed by acetolactate synthase I/II/III large subunit: M635_07235; acetolactate synthase I/III small subunit: M635_07240.
7) (S)-2-Aceto-2-hydroxybutanoate <=> (R)-3-Hydroxy-3-methyl-2-oxopentanoate (R05069, EC 1.1.1.86). Catalysed by ketol-acid reductoisomerase: M635_07510.
8) (R)-3-Hydroxy-3-methyl-2-oxopentanoate => (R)-2,3-Dihydroxy-3-methylpentanoate. (R)-2,3-Dihydroxy-3-methylpentanoate + NADP+ <=> (R)-3-Hydroxy-3-methyl-2-oxopentanoate + NADPH + H+ (R05068, EC 1.1.1.86). Catalysed by ketol-acid reductoisomerase: M635_07510.
9) (R)-2,3-Dihydroxy-3-methylpentanoate => (S)-3-Methyl-2-oxopentanoic acid. (R)-2,3-Dihydroxy-3-methylpentanoate <=> (S)-3-Methyl-2-oxopentanoic acid + H2O (R05070, EC 4.2.1.9). Catalysed by dihydroxy-acid dehydratase: M635_04420.
10) (S)-3-Methyl-2-oxopentanoic acid <=> L-Isoleucine. L-Isoleucine + 2-Oxoglutarate <=> (S)-3-Methyl-2-oxopentanoic acid + L-Glutamate (R02199, EC 2.6.1.42). Catalysed by branched-chain amino acid aminotransferase: M635_05625.

[Lysine biosynthesis, succinyl-DAP pathway, aspartate => lysine (module M00016, complete in this genome)]
1) L-Aspartate => 4-Phospho-L-aspartate. ATP + L-Aspartate <=> ADP + 4-Phospho-L-aspartate (R00480, EC 2.7.2.4). Catalysed by aspartate kinase: M635_07275.
2) 4-Phospho-L-aspartate => L-Aspartate 4-semialdehyde. L-Aspartate 4-semialdehyde + Orthophosphate + NADP+ <=> 4-Phospho-L-aspartate + NADPH + H+ (R02291, EC 1.2.1.11). Catalysed by aspartate-semialdehyde dehydrogenase: M635_00585.
3) L-Aspartate 4-semialdehyde => (2S,4S)-4-Hydroxy-2,3,4,5-tetrahydrodipicolinate. L-Aspartate 4-semialdehyde + Pyruvate <=> (2S,4S)-4-Hydroxy-2,3,4,5-tetrahydrodipicolinate + H2O (R10147, EC 4.3.3.7). Catalysed by 4-hydroxy-tetrahydrodipicolinate synthase: M635_08330.
4) (2S,4S)-4-Hydroxy-2,3,4,5-tetrahydrodipicolinate => 2,3,4,5-Tetrahydrodipicolinate. 2,3,4,5-Tetrahydrodipicolinate + NAD+ + H2O <=> (2S,4S)-4-Hydroxy-2,3,4,5-tetrahydrodipicolinate + NADH + H+ (R04198, EC 1.17.1.8). Catalysed by 4-hydroxy-tetrahydrodipicolinate reductase: M635_05315. Alternatively: 2,3,4,5-Tetrahydrodipicolinate + NADP+ + H2O <=> (2S,4S)-4-Hydroxy-2,3,4,5-tetrahydrodipicolinate + NADPH + H+ (R04199, EC 1.17.1.8). Catalysed by 4-hydroxy-tetrahydrodipicolinate reductase: M635_05315.
5) 2,3,4,5-Tetrahydrodipicolinate => N-Succinyl-2-L-amino-6-oxoheptanedioate. Succinyl-CoA + 2,3,4,5-Tetrahydrodipicolinate + H2O <=> CoA + N-Succinyl-2-L-amino-6-oxoheptanedioate (R04365, EC 2.3.1.117). Catalysed by 2,3,4,5-tetrahydropyridine-2,6-dicarboxylate N-succinyltransferase: M635_03695.
6) N-Succinyl-2-L-amino-6-oxoheptanedioate => N-Succinyl-LL-2,6-diaminoheptanedioate. N-Succinyl-LL-2,6-diaminoheptanedioate + 2-Oxoglutarate <=> N-Succinyl-2-L-amino-6-oxoheptanedioate + L-Glutamate (R04475, EC 2.6.1.17). Catalysed by acetylornithine/N-succinyldiaminopimelate aminotransferase: M635_05425.
7) N-Succinyl-LL-2,6-diaminoheptanedioate => LL-2,6-Diaminoheptanedioate. N-Succinyl-LL-2,6-diaminoheptanedioate + H2O <=> Succinate + LL-2,6-Diaminoheptanedioate (R02734, EC 3.5.1.18). Catalysed by succinyl-diaminopimelate desuccinylase: M635_00700.
8) LL-2,6-Diaminoheptanedioate <=> meso-2,6-Diaminoheptanedioate (R02735, EC 5.1.1.7). Catalysed by diaminopimelate epimerase: M635_03320.
9) meso-2,6-Diaminoheptanedioate => L-Lysine. meso-2,6-Diaminoheptanedioate <=> L-Lysine + CO2 (R00451, EC 4.1.1.20). Catalysed by diaminopimelate decarboxylase: M635_05870.

[Histidine biosynthesis, PRPP => histidine (module M00026, complete in this genome)]
1) 5-Phospho-alpha-D-ribose 1-diphosphate => 1-(5-Phospho-D-ribosyl)-ATP. 1-(5-Phospho-D-ribosyl)-ATP + Diphosphate <=> ATP + 5-Phospho-alpha-D-ribose 1-diphosphate (R01071, EC 2.4.2.17). Catalysed by ATP phosphoribosyltransferase: hisG (M635_03655).
2) 1-(5-Phospho-D-ribosyl)-ATP => Phosphoribosyl-AMP. 1-(5-Phospho-D-ribosyl)-ATP + H2O <=> Phosphoribosyl-AMP + Diphosphate (R04035, EC 3.6.1.31). Catalysed by phosphoribosyl-AMP cyclohydrolase / phosphoribosyl-ATP pyrophosphohydrolase: M635_03690.
3) Phosphoribosyl-AMP => 5-(5-Phospho-D-ribosylaminoformimino)-1-(5-phosphoribosyl)-imidazole-4-carboxamide. Phosphoribosyl-AMP + H2O <=> 5-(5-Phospho-D-ribosylaminoformimino)-1-(5-phosphoribosyl)-imidazole-4-carboxamide (R04037, EC 3.5.4.19). Catalysed by phosphoribosyl-AMP cyclohydrolase / phosphoribosyl-ATP pyrophosphohydrolase: M635_03690.
4) 5-(5-Phospho-D-ribosylaminoformimino)-1-(5-phosphoribosyl)-imidazole-4-carboxamide <=> N-(5'-Phospho-D-1'-ribulosylformimino)-5-amino-1-(5''-phospho-D-ribosyl)-4-imidazolecarboxamide (R04640, EC 5.3.1.16). Catalysed by phosphoribosylformimino-5-aminoimidazole carboxamide ribotide isomerase: M635_03675.
5) N-(5'-Phospho-D-1'-ribulosylformimino)-5-amino-1-(5''-phospho-D-ribosyl)-4-imidazolecarboxamide => D-erythro-1-(Imidazol-4-yl)glycerol 3-phosphate. N-(5'-Phospho-D-1'-ribulosylformimino)-5-amino-1-(5''-phospho-D-ribosyl)-4-imidazolecarboxamide + L-Glutamine <=> D-erythro-1-(Imidazol-4-yl)glycerol 3-phosphate + 1-(5'-Phosphoribosyl)-5-amino-4-imidazolecarboxamide + L-Glutamate (R04558, EC 4.3.2.10). Catalysed by imidazole glycerol-phosphate synthase subunit HisF: M635_02260, M635_03685; imidazole glycerol-phosphate synthase subunit HisH: hisH (M635_02265), M635_03670.
6) D-erythro-1-(Imidazol-4-yl)glycerol 3-phosphate => 3-(Imidazol-4-yl)-2-oxopropyl phosphate. D-erythro-1-(Imidazol-4-yl)glycerol 3-phosphate <=> 3-(Imidazol-4-yl)-2-oxopropyl phosphate + H2O (R03457, EC 4.2.1.19). Catalysed by imidazoleglycerol-phosphate dehydratase / histidinol-phosphatase: M635_03665.
7) 3-(Imidazol-4-yl)-2-oxopropyl phosphate => L-Histidinol phosphate. L-Histidinol phosphate + 2-Oxoglutarate <=> 3-(Imidazol-4-yl)-2-oxopropyl phosphate + L-Glutamate (R03243, EC 2.6.1.9). Catalysed by histidinol-phosphate aminotransferase: M635_05885.
8) L-Histidinol phosphate => L-Histidinol. L-Histidinol phosphate + H2O <=> L-Histidinol + Orthophosphate (R03013, EC 3.1.3.15). Catalysed by imidazoleglycerol-phosphate dehydratase / histidinol-phosphatase: M635_03665.
9) L-Histidinol => L-Histidinal. L-Histidinol + NAD+ <=> L-Histidinal + NADH + H+ (R03012, EC 1.1.1.23). Catalysed by histidinol dehydrogenase: hisD (M635_03660).
10) L-Histidinal => L-Histidine. L-Histidinal + H2O + NAD+ <=> L-Histidine + NADH + H+ (R01163, EC 1.1.1.23). Catalysed by histidinol dehydrogenase: hisD.

[Shikimate pathway, phosphoenolpyruvate + erythrose-4P => chorismate (module M00022, complete in this genome)]
1) Phosphoenolpyruvate + D-Erythrose 4-phosphate => 2-Dehydro-3-deoxy-D-arabino-heptonate 7-phosphate. Phosphoenolpyruvate + D-Erythrose 4-phosphate + H2O <=> 2-Dehydro-3-deoxy-D-arabino-heptonate 7-phosphate + Orthophosphate (R01826, EC 2.5.1.54). Catalysed by 3-deoxy-7-phosphoheptulonate synthase: M635_07910.
2) 2-Dehydro-3-deoxy-D-arabino-heptonate 7-phosphate => 3-Dehydroquinate. 2-Dehydro-3-deoxy-D-arabino-heptonate 7-phosphate <=> 3-Dehydroquinate + Orthophosphate (R03083, EC 4.2.3.4). Catalysed by 3-dehydroquinate synthase: M635_00505.
3) 3-Dehydroquinate => 3-Dehydroshikimate. 3-Dehydroquinate <=> 3-Dehydroshikimate + H2O (R03084, EC 4.2.1.10). Catalysed by 3-dehydroquinate dehydratase II: M635_04700.
4) 3-Dehydroshikimate => Shikimate. Shikimate + NADP+ <=> 3-Dehydroshikimate + NADPH + H+ (R02413, EC 1.1.1.25). Catalysed by shikimate dehydrogenase: M635_06335.
5) Shikimate => Shikimate 3-phosphate. ATP + Shikimate <=> ADP + Shikimate 3-phosphate (R02412, EC 2.7.1.71). Catalysed by shikimate kinase: M635_06245.
6) Shikimate 3-phosphate => 5-O-(1-Carboxyvinyl)-3-phosphoshikimate. Phosphoenolpyruvate + Shikimate 3-phosphate <=> Orthophosphate + 5-O-(1-Carboxyvinyl)-3-phosphoshikimate (R03460, EC 2.5.1.19). Catalysed by 3-phosphoshikimate 1-carboxyvinyltransferase: M635_08730.
7) 5-O-(1-Carboxyvinyl)-3-phosphoshikimate => Chorismate. 5-O-(1-Carboxyvinyl)-3-phosphoshikimate <=> Chorismate + Orthophosphate (R01714, EC 4.2.3.5). Catalysed by chorismate synthase: M635_03860.

[Tryptophan biosynthesis, chorismate => tryptophan (module M00023, complete in this genome)]
1) Chorismate => Anthranilate. Chorismate + Ammonia <=> Anthranilate + Pyruvate + H2O (R00985, EC 4.1.3.27). Catalysed by anthranilate synthase component I: M635_06030; anthranilate synthase/phosphoribosyltransferase: M635_06035. Alternatively: Chorismate + L-Glutamine <=> Anthranilate + Pyruvate + L-Glutamate (R00986, EC 4.1.3.27). Catalysed by anthranilate synthase component I: M635_06030; anthranilate synthase/phosphoribosyltransferase: M635_06035.
2) Anthranilate => N-(5-Phospho-D-ribosyl)anthranilate. N-(5-Phospho-D-ribosyl)anthranilate + Diphosphate <=> Anthranilate + 5-Phospho-alpha-D-ribose 1-diphosphate (R01073, EC 2.4.2.18). Catalysed by anthranilate synthase/phosphoribosyltransferase: M635_06035.
3) N-(5-Phospho-D-ribosyl)anthranilate <=> 1-(2-Carboxyphenylamino)-1-deoxy-D-ribulose 5-phosphate (R03509, EC 5.3.1.24). Catalysed by phosphoribosylanthranilate isomerase: M635_06040.
4) 1-(2-Carboxyphenylamino)-1-deoxy-D-ribulose 5-phosphate => Indoleglycerol phosphate. 1-(2-Carboxyphenylamino)-1-deoxy-D-ribulose 5-phosphate <=> Indoleglycerol phosphate + CO2 + H2O (R03508, EC 4.1.1.48). Catalysed by indole-3-glycerol phosphate synthase: M635_06850.
5) Indoleglycerol phosphate => L-Tryptophan. L-Serine + Indoleglycerol phosphate <=> L-Tryptophan + D-Glyceraldehyde 3-phosphate + H2O (R02722, EC 4.2.1.20). Catalysed by tryptophan synthase alpha chain: M635_06050; tryptophan synthase beta chain: M635_06045.

[Glycolysis, core module involving three-carbon compounds (module M00002, complete in this genome)]
1) Glycerone phosphate <=> D-Glyceraldehyde 3-phosphate. D-Glyceraldehyde 3-phosphate <=> Glycerone phosphate (R01015, EC 5.3.1.1). Catalysed by triosephosphate isomerase (TIM): M635_02680.
2) D-Glyceraldehyde 3-phosphate <=> 3-Phospho-D-glyceroyl phosphate. D-Glyceraldehyde 3-phosphate + Orthophosphate + NAD+ <=> 3-Phospho-D-glyceroyl phosphate + NADH + H+ (R01061, EC 1.2.1.12). Catalysed by glyceraldehyde 3-phosphate dehydrogenase (phosphorylating): M635_02690.
3) 3-Phospho-D-glyceroyl phosphate <=> 3-Phospho-D-glycerate. ATP + 3-Phospho-D-glycerate <=> ADP + 3-Phospho-D-glyceroyl phosphate (R01512, EC 2.7.2.3). Catalysed by phosphoglycerate kinase: pgk (M635_02685).
4) 3-Phospho-D-glycerate <=> 2-Phospho-D-glycerate. 2-Phospho-D-glycerate <=> 3-Phospho-D-glycerate (R01518, EC 5.4.2.12). Catalysed by 2,3-bisphosphoglycerate-independent phosphoglycerate mutase: M635_06510.
5) 2-Phospho-D-glycerate <=> Phosphoenolpyruvate. 2-Phospho-D-glycerate <=> Phosphoenolpyruvate + H2O (R00658, EC 4.2.1.11). Catalysed by enolase 1/2/3: eno (M635_04070).
6) Phosphoenolpyruvate => Pyruvate. ATP + Pyruvate <=> ADP + Phosphoenolpyruvate (R00200, EC 2.7.1.40). Catalysed by pyruvate kinase: M635_06270.

[Threonine biosynthesis, aspartate => homoserine => threonine (module M00018, complete in this genome)]
1) L-Aspartate => 4-Phospho-L-aspartate. Reaction R00480 (M635_07275), as in step 1 of module M00016.
2) 4-Phospho-L-aspartate => L-Aspartate 4-semialdehyde. Reaction R02291 (M635_00585), as in step 2 of module M00016.
3) L-Aspartate 4-semialdehyde => L-Homoserine. L-Homoserine + NAD+ <=> L-Aspartate 4-semialdehyde + NADH + H+ (R01773, EC 1.1.1.3). Catalysed by homoserine dehydrogenase: M635_05085. Alternatively: L-Homoserine + NADP+ <=> L-Aspartate 4-semialdehyde + NADPH + H+ (R01775, EC 1.1.1.3). Catalysed by homoserine dehydrogenase: M635_05085.
4) L-Homoserine => O-Phospho-L-homoserine. ATP + L-Homoserine <=> ADP + O-Phospho-L-homoserine (R01771, EC 2.7.1.39). Catalysed by homoserine kinase: M635_05015.
5) O-Phospho-L-homoserine => L-Threonine. O-Phospho-L-homoserine + H2O <=> L-Threonine + Orthophosphate (R01466, EC 4.2.3.1). Catalysed by threonine synthase: M635_08360.

[Pentose phosphate pathway, non-oxidative phase, fructose-6P => ribose-5P (module M00007, complete in this genome)]
1) D-Fructose 6-phosphate + D-Glyceraldehyde 3-phosphate <=> D-Erythrose 4-phosphate + D-Xylulose 5-phosphate (R01067, EC 2.2.1.1). Catalysed by transketolase: M635_03915.
2) D-Erythrose 4-phosphate + D-Fructose 6-phosphate <=> Sedoheptulose 7-phosphate + D-Glyceraldehyde 3-phosphate. Sedoheptulose 7-phosphate + D-Glyceraldehyde 3-phosphate <=> D-Erythrose 4-phosphate + D-Fructose 6-phosphate (R08575, EC 2.2.1.2). Catalysed by transaldolase: M635_05680.
3) Sedoheptulose 7-phosphate + D-Glyceraldehyde 3-phosphate <=> D-Ribose 5-phosphate + D-Xylulose 5-phosphate (R01641, EC 2.2.1.1). Catalysed by transketolase: M635_03915.
4) D-Xylulose 5-phosphate <=> D-Ribulose 5-phosphate. D-Ribulose 5-phosphate <=> D-Xylulose 5-phosphate (R01529, EC 5.1.3.1). Catalysed by ribulose-phosphate 3-epimerase: M635_06590.
5) D-Ribulose 5-phosphate <=> D-Ribose 5-phosphate. D-Ribose 5-phosphate <=> D-Ribulose 5-phosphate (R01056, EC 5.3.1.6). Catalysed by ribose 5-phosphate isomerase B: M635_00085.

[Serine biosynthesis, glycerate-3P => serine (module M00020, complete in this genome)]
1) 3-Phospho-D-glycerate <=> 3-Phosphonooxypyruvate. 3-Phospho-D-glycerate + NAD+ <=> 3-Phosphonooxypyruvate + NADH + H+ (R01513, EC 1.1.1.95). Catalysed by D-3-phosphoglycerate dehydrogenase / 2-oxoglutarate reductase: M635_08710.
2) 3-Phosphonooxypyruvate <=> O-Phospho-L-serine. O-Phospho-L-serine + 2-Oxoglutarate <=> 3-Phosphonooxypyruvate + L-Glutamate (R04173, EC 2.6.1.52). Catalysed by phosphoserine aminotransferase: M635_05930.
3) O-Phospho-L-serine => L-Serine. O-Phospho-L-serine + H2O <=> L-Serine + Orthophosphate (R00582, EC 3.1.3.3). Catalysed by phosphoserine phosphatase: M635_05685.

[Citrate cycle, first carbon oxidation, oxaloacetate => 2-oxoglutarate (module M00010, complete in this genome)]
1) Oxaloacetate + Acetyl-CoA => Citrate. Citrate + CoA <=> Acetyl-CoA + H2O + Oxaloacetate (R00351, EC 2.3.3.1). Catalysed by citrate synthase: gltA (M635_04110).
2) Citrate => Isocitrate. Citrate <=> cis-Aconitate + H2O (R01325, EC 4.2.1.3). Catalysed by aconitate hydratase 2 / 2-methylisocitrate dehydratase: M635_08460. Then: Isocitrate <=> cis-Aconitate + H2O (R01900, EC 4.2.1.3). Catalysed by aconitate hydratase 2 / 2-methylisocitrate dehydratase: M635_08460. Alternatively: Citrate <=> Isocitrate (R01324, EC 4.2.1.3). Catalysed by aconitate hydratase 2 / 2-methylisocitrate dehydratase: M635_08460.
3) Isocitrate => 2-Oxoglutarate. Isocitrate + NADP+ <=> Oxalosuccinate + NADPH + H+ (R01899, EC 1.1.1.42). Catalysed by isocitrate dehydrogenase: M635_07000. Then: Oxalosuccinate <=> 2-Oxoglutarate + CO2 (R00268, EC 1.1.1.42). Catalysed by isocitrate dehydrogenase: M635_07000. Alternatively: Isocitrate + NADP+ <=> 2-Oxoglutarate + CO2 + NADPH + H+ (R00267, EC 1.1.1.42). Catalysed by isocitrate dehydrogenase: M635_07000.

[Proline biosynthesis, glutamate => proline (module M00015, complete in this genome)]
1) L-Glutamate => L-Glutamyl 5-phosphate. ATP + L-Glutamate <=> ADP + L-Glutamyl 5-phosphate (R00239, EC 2.7.2.11). Catalysed by glutamate 5-kinase: M635_04830.
2) L-Glutamyl 5-phosphate => L-Glutamate 5-semialdehyde. L-Glutamate 5-semialdehyde + Orthophosphate + NADP+ <=> L-Glutamyl 5-phosphate + NADPH + H+ (R03313, EC 1.2.1.41). Catalysed by glutamate-5-semialdehyde dehydrogenase: M635_07135.
3) L-Glutamate 5-semialdehyde => (S)-1-Pyrroline-5-carboxylate. L-Glutamate 5-semialdehyde <=> (S)-1-Pyrroline-5-carboxylate + H2O (R03314). Non-enzymatic.
4) (S)-1-Pyrroline-5-carboxylate => L-Proline. L-Proline + NADP+ <=> (S)-1-Pyrroline-5-carboxylate + NADPH + H+ (R01251, EC 1.5.1.2). Catalysed by pyrroline-5-carboxylate reductase: M635_01085.

[Arginine biosynthesis, ornithine => arginine (module M00844, complete in this genome)]
1) Carbamoyl phosphate + L-Ornithine => L-Citrulline. Carbamoyl phosphate + L-Ornithine <=> Orthophosphate + L-Citrulline (R01398, EC 2.1.3.3). Catalysed by ornithine carbamoyltransferase: M635_00435.
2) L-Citrulline + L-Aspartate => N-(L-Arginino)succinate. ATP + L-Citrulline + L-Aspartate <=> AMP + Diphosphate + N-(L-Arginino)succinate (R01954, EC 6.3.4.5). Catalysed by argininosuccinate synthase: M635_07655.
3) N-(L-Arginino)succinate => L-Arginine + Fumarate. N-(L-Arginino)succinate <=> Fumarate + L-Arginine (R01086, EC 4.3.2.1). Catalysed by argininosuccinate lyase: M635_00115.

[Cysteine biosynthesis, serine => cysteine (module M00021, complete in this genome)]
1) L-Serine => O-Acetyl-L-serine. L-Serine + Acetyl-CoA <=> O-Acetyl-L-serine + CoA (R00586, EC 2.3.1.30). Catalysed by serine O-acetyltransferase: M635_08120.
2) O-Acetyl-L-serine + Hydrogen sulfide => L-Cysteine. O-Acetyl-L-serine + Hydrogen sulfide <=> L-Cysteine + Acetate (R00897, EC 2.5.1.47). Catalysed by cysteine synthase: M635_00020.

[Methionine biosynthesis, aspartate => homoserine => methionine (module M00017, partly present)]
1) L-Aspartate => 4-Phospho-L-aspartate. Reaction R00480 (M635_07275), as in step 1 of module M00016.
2) 4-Phospho-L-aspartate => L-Aspartate 4-semialdehyde. Reaction R02291 (M635_00585), as in step 2 of module M00016.
3) L-Aspartate 4-semialdehyde => L-Homoserine. Reaction R01773 (M635_05085), as in step 3 of module M00018. Alternatively: Reaction R01775 (M635_05085), as in step 3 of module M00018.
4) L-Homoserine => O-Succinyl-L-homoserine. Succinyl-CoA + L-Homoserine <=> CoA + O-Succinyl-L-homoserine (R01777, EC 2.3.1.46). Catalysed by homoserine O-succinyltransferase/O-acetyltransferase: M635_04340.
5) O-Succinyl-L-homoserine => L-Cystathionine. Reaction R03260. No gene is listed for this step.
6) From the product of step 3: L-Homoserine => O-Phospho-L-homoserine. Reaction R01771 (M635_05015), as in step 4 of module M00018.
7) O-Phospho-L-homoserine => L-Cystathionine. Reaction R13363. No gene is listed for this step.
8) L-Cystathionine => L-Homocysteine. L-Cystathionine + H2O <=> L-Homocysteine + Ammonia + Pyruvate (R01286, EC 4.4.1.13). Catalysed by cysteine-S-conjugate beta-lyase: M635_02645.
9) L-Homocysteine => L-Methionine. 5-Methyltetrahydropteroyltri-L-glutamate + L-Homocysteine <=> Tetrahydropteroyltri-L-glutamate + L-Methionine (R04405, EC 2.1.1.14). Catalysed by 5-methyltetrahydropteroyltriglutamate--homocysteine methyltransferase: M635_01695.

[Arginine biosynthesis, glutamate => acetylcitrulline => arginine (module M00845, partly present)]
1) L-Glutamate => N-Acetyl-L-glutamate. Acetyl-CoA + L-Glutamate <=> CoA + N-Acetyl-L-glutamate (R00259, EC 2.3.1.1). Catalysed by N-acetylglutamate synthase: M635_05415.
2) N-Acetyl-L-glutamate => N-Acetyl-L-glutamate 5-phosphate. ATP + N-Acetyl-L-glutamate <=> ADP + N-Acetyl-L-glutamate 5-phosphate (R02649, EC 2.7.2.8). Catalysed by acetylglutamate kinase: M635_05420.
3) N-Acetyl-L-glutamate 5-phosphate => N-Acetyl-L-glutamate 5-semialdehyde. N-Acetyl-L-glutamate 5-semialdehyde + Orthophosphate + NADP+ <=> N-Acetyl-L-glutamate 5-phosphate + NADPH + H+ (R03443, EC 1.2.1.38). Catalysed by N-acetyl-gamma-glutamyl-phosphate reductase: argC (M635_05410).
4) N-Acetyl-L-glutamate 5-semialdehyde => N-Acetylornithine. N-Acetylornithine + 2-Oxoglutarate <=> N-Acetyl-L-glutamate 5-semialdehyde + L-Glutamate (R02283, EC 2.6.1.11). Catalysed by acetylornithine/N-succinyldiaminopimelate aminotransferase: M635_05425.
5) N-Acetylornithine + Carbamoyl phosphate => N-Acetyl-L-citrulline. Reaction R07245. No gene is listed for this step.
6) N-Acetyl-L-citrulline => L-Citrulline. Reaction R09107. No gene is listed for this step.
7) L-Citrulline + L-Aspartate => N-(L-Arginino)succinate. Reaction R01954 (M635_07655), as in step 2 of module M00844.
8) N-(L-Arginino)succinate => L-Arginine + Fumarate. Reaction R01086 (M635_00115), as in step 3 of module M00844.

[Tyrosine biosynthesis, chorismate => HPP => tyrosine (module M00025, partly present)]
1) Chorismate <=> Prephenate (R01715, EC 5.4.99.5). Catalysed by chorismate mutase / prephenate dehydratase: M635_05880.
2) Prephenate => 3-(4-Hydroxyphenyl)pyruvate. Prephenate + NAD+ <=> 3-(4-Hydroxyphenyl)pyruvate + CO2 + NADH + H+ (R01728, EC 1.3.1.12). Catalysed by prephenate dehydrogenase: M635_04995.
3) 3-(4-Hydroxyphenyl)pyruvate => L-Tyrosine. L-Tyrosine + 2-Oxoglutarate <=> 3-(4-Hydroxyphenyl)pyruvate + L-Glutamate (R00734, EC 2.6.1.1, 2.6.1.9). Catalysed by aspartate aminotransferase: M635_08115; histidinol-phosphate aminotransferase: M635_05885.

[Isoleucine biosynthesis, pyruvate => 2-oxobutanoate (module M00535, partly present)]
1) Pyruvate => (R)-2-Methylmalate. Reaction R07399. No gene is listed for this step.
2) (R)-2-Methylmalate => 2-Methylmaleate. (R)-2-Methylmalate <=> 2-Methylmaleate + H2O (R03896, EC 4.2.1.35). Catalysed by 3-isopropylmalate/(R)-2-methylmalate dehydratase large subunit: M635_04300; 3-isopropylmalate/(R)-2-methylmalate dehydratase small subunit: leuD (M635_04295).
3) 2-Methylmaleate => D-erythro-3-Methylmalate. 2-Methylmaleate + H2O <=> D-erythro-3-Methylmalate (R03898, EC 4.2.1.35). Catalysed by 3-isopropylmalate/(R)-2-methylmalate dehydratase large subunit: M635_04300; 3-isopropylmalate/(R)-2-methylmalate dehydratase small subunit: leuD.
4) D-erythro-3-Methylmalate => 2-Oxobutanoate. 2-Oxobutanoate + CO2 + NADH + H+ <=> D-erythro-3-Methylmalate + NAD+ (R00994, EC 1.1.1.85). Catalysed by 3-isopropylmalate dehydrogenase: M635_04305.

[Further reactions]
* L-Threonine => 2-Oxobutanoate. L-Threonine <=> 2-Oxobutanoate + Ammonia (R00996, EC 4.3.1.19). Catalysed by threonine dehydratase: M635_08425.
* L-Methionine => S-Adenosyl-L-methionine. Orthophosphate + Diphosphate + S-Adenosyl-L-methionine <=> ATP + L-Methionine + H2O (R00177, EC 2.5.1.6). Catalysed by S-adenosylmethionine synthetase: M635_01185.
* S-Ribosyl-L-homocysteine => L-Homocysteine. S-Ribosyl-L-homocysteine <=> (S)-4,5-Dihydroxypentane-2,3-dione + L-Homocysteine (R01291, EC 4.4.1.21). Catalysed by S-ribosylhomocysteine lyase: M635_01680.
* D-Fructose 1,6-bisphosphate <=> D-Glyceraldehyde 3-phosphate. D-Fructose 1,6-bisphosphate <=> Glycerone phosphate + D-Glyceraldehyde 3-phosphate (R01068, EC 4.1.2.13). Catalysed by fructose-bisphosphate aldolase, class II: M635_07350.
* Prephenate => Phenylpyruvate. Prephenate <=> Phenylpyruvate + H2O + CO2 (R01373, EC 4.2.1.51). Catalysed by chorismate mutase / prephenate dehydratase: M635_05880.
* Phenylpyruvate => L-Phenylalanine. L-Phenylalanine + 2-Oxoglutarate <=> Phenylpyruvate + L-Glutamate (R00694, EC 2.6.1.1, 2.6.1.9). Catalysed by aspartate aminotransferase: M635_08115; histidinol-phosphate aminotransferase: M635_05885.
* L-Arogenate => L-Phenylalanine. L-Arogenate <=> L-Phenylalanine + H2O + CO2 (R00691, EC 4.2.1.51). Catalysed by chorismate mutase / prephenate dehydratase: M635_05880.
* D-Ribose 5-phosphate => 5-Phospho-alpha-D-ribose 1-diphosphate. ATP + D-Ribose 5-phosphate <=> AMP + 5-Phospho-alpha-D-ribose 1-diphosphate (R01049, EC 2.7.6.1). Catalysed by ribose-phosphate pyrophosphokinase: M635_00050.
* Pyruvate => Oxaloacetate. ATP + Pyruvate + HCO3- <=> ADP + Orthophosphate + Oxaloacetate (R00344, EC 6.4.1.1). Catalysed by pyruvate carboxylase subunit A: M635_00650; pyruvate carboxylase subunit B: M635_00125.
* 3-Methyl-2-oxobutanoic acid => alpha-Isopropylmalate. alpha-Isopropylmalate + CoA <=> Acetyl-CoA + 3-Methyl-2-oxobutanoic acid + H2O (R01213, EC 2.3.3.13). Catalysed by 2-isopropylmalate synthase: M635_04310, M635_07065.
* alpha-Isopropylmalate => (2R,3S)-3-Isopropylmalate. (2R,3S)-3-Isopropylmalate <=> alpha-Isopropylmalate (R10170, EC 4.2.1.33). Catalysed by 3-isopropylmalate/(R)-2-methylmalate dehydratase large subunit: M635_04300; 3-isopropylmalate/(R)-2-methylmalate dehydratase small subunit: leuD.
* (2R,3S)-3-Isopropylmalate => 4-Methyl-2-oxopentanoate. (2R,3S)-3-Isopropylmalate + NAD+ <=> 4-Methyl-2-oxopentanoate + CO2 + NADH + H+ (R10052, EC 1.1.1.85). Catalysed by 3-isopropylmalate dehydrogenase: M635_04305.
* L-Aspartate <=> Oxaloacetate. L-Aspartate + 2-Oxoglutarate <=> Oxaloacetate + L-Glutamate (R00355, EC 2.6.1.1). Catalysed by aspartate aminotransferase: M635_08115.
* L-Glutamate => L-Glutamine. ATP + L-Glutamate + Ammonia <=> ADP + Orthophosphate + L-Glutamine (R00253, EC 6.3.1.2). Catalysed by glutamine synthetase: glnA (M635_07825).
* L-Glutamine => L-Glutamate. 2 L-Glutamate + NADP+ <=> L-Glutamine + 2-Oxoglutarate + NADPH + H+ (R00114, EC 1.4.1.13). Catalysed by glutamate synthase (NADPH) large chain: M635_04390; glutamate synthase (NADPH) small chain: M635_04400.
* Glycine <=> L-Serine. 5,10-Methylenetetrahydrofolate + Glycine + H2O <=> Tetrahydrofolate + L-Serine (R00945, EC 2.1.2.1). Catalysed by glycine hydroxymethyltransferase: M635_06320.
* L-Serine => Pyruvate. L-Serine <=> Pyruvate + Ammonia (R00220, EC 4.3.1.17, 4.3.1.19). Catalysed by L-serine dehydratase: M635_03810; threonine dehydratase: M635_08425.
* (S)-1-Pyrroline-5-carboxylate => L-Proline. L-Proline + NAD+ <=> (S)-1-Pyrroline-5-carboxylate + NADH + H+ (R01248, EC 1.5.1.2). Catalysed by pyrroline-5-carboxylate reductase: M635_01085.
* O-Phospho-L-serine => L-Cysteine. O-Phospho-L-serine + Hydrogen sulfide <=> L-Cysteine + Orthophosphate (R07274, EC 2.5.1.47). Catalysed by cysteine synthase: M635_00020.
* L-Histidinol => L-Histidine. L-Histidinol + 2 NAD+ + H2O <=> L-Histidine + 2 NADH + 2 H+ (R01158, EC 1.1.1.23). Catalysed by histidinol dehydrogenase: hisD.
* L-Leucine <=> 4-Methyl-2-oxopentanoate. L-Leucine + 2-Oxoglutarate <=> 4-Methyl-2-oxopentanoate + L-Glutamate (R01090, EC 2.6.1.42). Catalysed by branched-chain amino acid aminotransferase: M635_05625.

[Modules complete in this genome]
* Valine/isoleucine biosynthesis, pyruvate => valine / 2-oxobutanoate => isoleucine (M00019)
* Serine biosynthesis, glycerate-3P => serine (M00020)
* Cysteine biosynthesis, serine => cysteine (M00021)
* Shikimate pathway, phosphoenolpyruvate + erythrose-4P => chorismate (M00022)
* Tryptophan biosynthesis, chorismate => tryptophan (M00023)
* Histidine biosynthesis, PRPP => histidine (M00026)
* Citrate cycle, first carbon oxidation, oxaloacetate => 2-oxoglutarate (M00010)
* Glycolysis, core module involving three-carbon compounds (M00002)
* PRPP biosynthesis, ribose-5P => PRPP (M00005)
* Pentose phosphate pathway, non-oxidative phase, fructose-6P => ribose-5P (M00007)
* Proline biosynthesis, glutamate => proline (M00015)
* Lysine biosynthesis, succinyl-DAP pathway, aspartate => lysine (M00016)
* Threonine biosynthesis, aspartate => homoserine => threonine (M00018)
* Isoleucine biosynthesis, threonine => 2-oxobutanoate => isoleucine (M00570)
* Leucine biosynthesis, 2-oxoisovalerate => 2-oxoisocaproate (M00432)
* Arginine biosynthesis, ornithine => arginine (M00844)
